Ethylbenzene degradation - Azotobacter vinelandii CA
KEGG pathway avl00642
Organism: Azotobacter vinelandii CA (Prokaryotes > Bacteria > other Gammaproteobacteria > Azotobacter)
Genes are placed on KEGG's reference pathway by orthology. The organism may not use every step.
Class: Metabolism > Xenobiotics biodegradation and metabolism

[Reactions]
Benzoylacetyl-CoA => Acetyl-CoA + Benzoyl-CoA. Benzoylacetyl-CoA + CoA <=> Benzoyl-CoA + Acetyl-CoA (R05506, EC 2.3.1.16). Catalysed by acetyl-CoA acyltransferase: fadA (AvCA_14450), AvCA_17360.
Ethylbenzene => cis-1,2-Dihydro-3-ethylcatechol. Ethylbenzene + Oxygen + NADH + H+ <=> cis-1,2-Dihydro-3-ethylcatechol + NAD+ (R05440, EC 1.14.12.-). Catalysed by ethylbenzene dioxygenase subunit alpha: AvCA_42190; ethylbenzene dioxygenase subunit beta: AvCA_42180; ethylbenzene dioxygenase ferredoxin component: AvCA_42200.
